sucrose degradation IV (sucrose phosphorylase) in an organism or community that the file does not name
Subsystem of HS (PaulineGHG/aucomana), a genome-scale metabolic model of an organism or community that the file does not name. It holds 4 reactions and 4 genes.

reaction | equation | compartment | EC | gene rule | PMID
disaccharide glucosyltransferase | sucrose + phosphate => α-D-glucopyranose 1-phosphate + β-D-fructofuranose | cytosol | - | CP000802_1_1417 | -
ATP:D-fructose 6-phosphotransferase | β-D-fructofuranose + ATP => H+ + β-D-fructofuranose 6-phosphate + ADP | cytosol | - | CP000802_1_0461 | -
glucose-6-phosphate isomerase | D-glucopyranose 6-phosphate <=> β-D-fructofuranose 6-phosphate | cytosol | - | CP000802_1_4264 | -
phosphoglucomutase, alpha-D-glucose phosphate-specific | α-D-glucopyranose 1-phosphate <=> D-glucopyranose 6-phosphate | cytosol | - | CP000802_1_0733 | -

Genes: CP000802_1_0461, CP000802_1_4264, CP000802_1_0733, CP000802_1_1417